Lactobacillus plantarum strain UBA4900 (Tjmoutinho/Lactobacillus): Glycine, serine and threonine metabolism
Organism: Lactiplantibacillus plantarum
20 reactions and 28 genes.
The model file names no subsystems; reactions are grouped by the subsystem or pathway that their identifiers have in BiGG, VMH, KEGG or MetaCyc, so a group may be only a fragment of its pathway.

- ATP + L-Aspartate <-> ADP + 4-Phospho-L-aspartate in the cytosol. ATP:L-aspartate 4-phosphotransferase (EC 2.7.2.4), encoded by (1590_._592_._peg_._1069 or 1590_._592_._peg_._178) or 1590_._592_._peg_._576.
- NADPH + H+ + 4-Phospho-L-aspartate -> NADP + Phosphate + L-Aspartate4-semialdehyde in the cytosol. L-Aspartate-4-semialdehyde:NADP+ oxidoreductase (phosphorylating) (EC 1.2.1.11), encoded by (1590_._592_._peg_._1459 or 1590_._592_._peg_._1460) or (1590_._592_._peg_._1459 or 1590_._592_._peg_._1460).
- NAD + L-Homoserine <-> NADH + H+ + L-Aspartate4-semialdehyde in the cytosol. L-Homoserine:NAD+ oxidoreductase (EC 1.1.1.3), encoded by (1590_._592_._peg_._84 or 1590_._592_._peg_._947) or (1590_._592_._peg_._84 or 1590_._592_._peg_._947).
- NADP + L-Homoserine <-> NADPH + H+ + L-Aspartate4-semialdehyde in the cytosol. L-Homoserine:NADP+ oxidoreductase (EC 1.1.1.3), encoded by (1590_._592_._peg_._84 or 1590_._592_._peg_._947) or (1590_._592_._peg_._84 or 1590_._592_._peg_._947).
- ATP + Glycerate <-> ADP + H+ + 3-Phosphoglycerate in the cytosol. ATP:(R)-glycerate 3-phosphotransferase (EC 2.7.1.31), encoded by 1590_._592_._peg_._2892.
- NAD + 3-Phosphoglycerate <-> NADH + H+ + 3-Phosphonooxypyruvate in the cytosol. 3-Phospho-D-glycerate:NAD+ 2-oxidoreductase (EC 1.1.1.95), encoded by 1590_._592_._peg_._1397.
- NADP + Glycerate <-> NADPH + H+ + Hydroxypyruvate in the cytosol. D-Glycerate:NADP+ 2-oxidoreductase (EC 1.1.1.79, 1.1.1.81), encoded by 1590_._592_._peg_._1980 or 1590_._592_._peg_._1980.
- NAD + Glycerate <-> NADH + H+ + Hydroxypyruvate in the cytosol. D-Glycerate:NAD+ 2-oxidoreductase (EC 1.1.1.26, 1.1.1.29, 1.1.1.81), encoded by 1590_._592_._peg_._1980 or 1590_._592_._peg_._1980 or 1590_._592_._peg_._1980.
- ATP + L-Homoserine <-> ADP + H+ + O-Phospho-L-homoserine in the cytosol. ATP:L-homoserine O-phosphotransferase (EC 2.7.1.39), encoded by 1590_._592_._peg_._946.
- H2O + O-Phospho-L-homoserine -> Phosphate + L-Threonine in the cytosol. O-phospho-L-homoserine phosphate-lyase (adding water;L-threonine-forming) (EC 4.2.3.1, 4.2.99.2), encoded by 1590_._592_._peg_._2261.
- Glycine + L-Arginine <-> Ornithine + Glycocyamine in the cytosol. L-Arginine:glycine amidinotransferase (EC 2.1.4.1), encoded by 1590_._592_._peg_._2293 or 1590_._592_._peg_._675.
- NADP + Choline <-> NADPH + H+ + Betaine aldehyde in the cytosol. rxn12191 (EC 1.1.1.-, 1.1.1.1), encoded by 1590_._592_._peg_._1767 or 1590_._592_._peg_._2059 or 1590_._592_._peg_._2392 or 1590_._592_._peg_._3134 or 1590_._592_._peg_._717.
- NAD + Choline <-> NADH + H+ + Betaine aldehyde in the cytosol. choline dehydrogenase (EC 1.1.1.1), encoded by 1590_._592_._peg_._1767 or 1590_._592_._peg_._2059 or 1590_._592_._peg_._2392 or 1590_._592_._peg_._3134 or 1590_._592_._peg_._717.
- H2O + Cystathionine -> NH3 + L-Cysteine + 2-Oxobutyrate in the cytosol. L-cystathionine cysteine-lyase (deaminating; 2-oxobutanoate-forming) (EC 4.4.1.1), encoded by 1590_._592_._peg_._1311.
- L-Serine + H+ + H2S <-> H2O + L-Cysteine in the cytosol. L-serine hydro-lyase (adding hydrogen sulfide, L-cysteine-forming) (EC 4.2.1.22), encoded by 1590_._592_._peg_._1312.
- D-Serine -> NH3 + Pyruvate in the cytosol. D-serine ammonia-lyase (EC 4.3.1.18), encoded by 1590_._592_._peg_._1385.
- L-Serine -> NH3 + Pyruvate in the cytosol. L-serine ammonia-lyase (EC 4.2.1.13, 4.3.1.17, 4.3.1.19), encoded by 1590_._592_._peg_._995 and 1590_._592_._peg_._996.
- H2O + Glycine + 5-10-Methylenetetrahydrofolate <-> L-Serine + Tetrahydrofolate in the cytosol. 5,10-Methylenetetrahydrofolate:glycine hydroxymethyltransferase (EC 2.1.2.1), encoded by 1590_._592_._peg_._475.
- L-Serine + Indoleglycerol phosphate -> H2O + L-Tryptophan + Glyceraldehyde3-phosphate in the cytosol. L-serine hydro-lyase [adding 1-C-(indol-3-yl)glycerol 3-phosphate; L-tryptophan and glyceraldehyde-3-phosphate-forming] (EC 4.2.1.20), encoded by 1590_._592_._peg_._2399 and 1590_._592_._peg_._2400.
- Tetrahydrofolate + S-Aminomethyldihydrolipoylprotein -> NH3 + 5-10-Methylenetetrahydrofolate + Dihydrolipolprotein in the cytosol. S-aminomethyldihydrolipoylprotein:(6S)-tetrahydrofolate aminomethyltransferase (ammonia-forming) (EC 2.1.2.10), encoded by 1590_._592_._peg_._2225.

Genes: 1590_._592_._peg_._995, 1590_._592_._peg_._996, 1590_._592_._peg_._1069, 1590_._592_._peg_._178, 1590_._592_._peg_._576, 1590_._592_._peg_._2892, 1590_._592_._peg_._475, 1590_._592_._peg_._84, 1590_._592_._peg_._947, 1590_._592_._peg_._1459, 1590_._592_._peg_._1460, 1590_._592_._peg_._1980, 1590_._592_._peg_._946, 1590_._592_._peg_._2293, 1590_._592_._peg_._675, 1590_._592_._peg_._1767, 1590_._592_._peg_._2059, 1590_._592_._peg_._2392, 1590_._592_._peg_._3134, 1590_._592_._peg_._717, 1590_._592_._peg_._2261, 1590_._592_._peg_._1312, 1590_._592_._peg_._1397, 1590_._592_._peg_._2225, 1590_._592_._peg_._1311, 1590_._592_._peg_._1385, 1590_._592_._peg_._2399, 1590_._592_._peg_._2400